Ascorbate and aldarate metabolism in Homo sapiens
Subsystem of Generic genome-scale metabolic model of Homo sapiens (QuantitativeBiology/ai-hackathon-humangem), a genome-scale metabolic model of Homo sapiens. It holds 15 reactions and 10 genes.

reaction | equation | compartment | EC | gene rule | PMID
hydroxide to dehydroascorbic acid conversion | hydroxide + monodehydroascorbate => dehydroascorbic acid + H2O | cytosol | - | - | 11160563
ascorbate to dehydroascorbic acid conversion | ascorbate + lipoic acid <=> dehydroascorbic acid + dihydrolipoate | cytosol | 1.8.5.- | - | 11160563
glutaredoxin (dehydroascorbic acid) | dehydroascorbic acid + H+ + NADPH => ascorbate + NADP+ | cytosol | - | GLRX2 or GLRX | -
ascorbate to dehydroascorbic acid conversion | ascorbate + 2 H+ + 2 O2- => dehydroascorbic acid + 2 H2O2 | cytosol | - | - | -
glutathione:dehydroascorbate oxidoreductase | dehydroascorbic acid + 2 GSH => ascorbate + GSSG | cytosol | - | - | -
L-Dehydroascorbate lactonohydrolase | dehydroascorbic acid + H2O => 2,3-diketo-L-gulonate | cytosol | - | - | -
2,3-diketo-L-gulonate decarboxylation | 2,3-diketo-L-gulonate + H2O => CO2 + L-lyxonate | cytosol | - | - | -
2,3-diketo-L-gulonate decarboxylation | 2,3-diketo-L-gulonate + H2O => CO2 + L-xylonate | cytosol | - | - | -
2,3-diketo-L-gulonate to oxalate conversion | 2,3-diketo-L-gulonate + H2O2 => 2 H+ + oxalate + threonate | cytosol | - | - | -
2,3-diketo-L-gulonate hydrolysis | 2,3-diketo-L-gulonate + H2O => H+ + L-erythrulose + oxalate | cytosol | - | - | -
sterol esterase (lipoyllysine) | H2O + lipoyllysine <=> lipoic acid + lysine | cytosol | 3.1.1.13 | LIPA or CEL | 2502979
D-glucurono-6,3-lactone hydrolysis | D-glucurono-6,3-lactone + H2O <=> glucuronate + H+ | endoplasmic reticulum | - | - | -
L-Gulono-1,4-lactone lactonohydrolase | H2O + L-gulono-1,4-lactone <=> H+ + L-gulonate | endoplasmic reticulum | 3.1.1.17 | RGN | -
D-glucurono-6,3-lactone reduction | D-glucurono-6,3-lactone + H+ + NADPH <=> L-gulono-1,4-lactone + NADP+ | cytosol | - | - | -
D-Glucuronolactone:NAD+ oxidoreductase | D-glucurono-6,3-lactone + 2 H2O + NAD+ => D-glucarate + 3 H+ + NADH | cytosol | 1.2.1.3 | ALDH3A2 or ALDH2 or ALDH1B1 or ALDH9A1 or ALDH7A1 | -